1406431.0 (lanl/friendlyNets): Riboflavin metabolism
Organism: Massilia sp. WF1
9 reactions and 7 genes.
The model file names no subsystems; reactions are grouped by the subsystem or pathway that their identifiers have in BiGG, VMH, KEGG or MetaCyc, so a group may be only a fragment of its pathway.

- D-Ribulose5-phosphate -> Formate + 3-4-dihydroxy-2-butanone4-phosphate + H+ in the cytosol. D-ribulose 5-phosphate formate-lyase (L-3,4-dihydroxybutan-2-one 4-phosphate-forming) (EC 4.1.99.12), encoded by WP_047825787.1 or WP_047822990.1.
- 4--1-D-Ribitylamino-5-aminouracil + 3-4-dihydroxy-2-butanone4-phosphate -> 6-7-Dimethyl-8--1-D-ribityllumazine + 2 H2O + Phosphate + H+ in the cytosol. 5-amino-6-(D-ribitylamino)uracil butanedionetransferase (EC 2.5.1.78), encoded by WP_047822987.1.
- H+ + 2 6-7-Dimethyl-8--1-D-ribityllumazine -> Riboflavin + 4--1-D-Ribitylamino-5-aminouracil in the cytosol. 6,7-Dimethyl-8-(1-D-ribityl)lumazine:6,7-dimethyl-8-(1-D-ribityl)lumazine 2,3-butanediyltransferase (EC 2.5.1.9), encoded by WP_047822991.1.
- Riboflavin + ATP -> FMN + ADP + H+ in the cytosol. ATP:riboflavin 5'-phosphotransferase (EC 2.7.1.26), encoded by WP_047825901.1.
- ATP + FMN -> PPi + FAD in the cytosol. ATP:FMN adenylyltransferase (EC 2.7.7.2), encoded by WP_047825901.1.
- 3 H2O + GTP -> 2,5-Diamino-6-(5'-phosphoribosylamino)-4-pyrimidineone + PPi + Formate + 3 H+ in the cytosol. GTP 7,8-8,9-dihydrolase (diphosphate-forming) (EC 3.5.4.25), encoded by WP_047826256.1 or WP_047822990.1.
- H2O + H+ + 2,5-Diamino-6-(5'-phosphoribosylamino)-4-pyrimidineone -> 5-Amino-6--5-phosphoribosylaminouracil + NH3 in the cytosol. 2,5-Diamino-6-hydroxy-4-(5-phosphoribosylamino)-pyrimidine 2-aminohydrolase (EC 3.5.4.26), encoded by WP_047822993.1.
- 5-Amino-6--5-phosphoribitylaminouracil + NADP <-> NADPH + H+ + 5-Amino-6--5-phosphoribosylaminouracil in the cytosol. 5-amino-6-(5-phosphoribitylamino)uracil:NADP+ 1'-oxidoreductase (EC 1.1.1.193), encoded by WP_047822993.1.
- 2,5-diamino-6-ribitylamino-4(3H)-pyrimidinone 5'-phosphate + H2O + H+ -> NH3 + 5-Amino-6--5-phosphoribitylaminouracil in the cytosol. 2,5-diamino-6-ribitylamino-4(3H)-pyrimidinone 5'-phosphate deaminase (EC 3.5.4.-), encoded by WP_047822993.1.

Genes: WP_047825787.1, WP_047822990.1, WP_047826256.1, WP_047825901.1, WP_047822987.1, WP_047822991.1, WP_047822993.1